Cardiolipin Biosynthesis CL(8:0/10:0/i-14:0/19:0) (SMP0228402)

Organism: Homo sapiens
Category: Metabolite Pathway / Metabolic

Summary
Cardiolipin (CL) is an important component of the inner mitochondrial membrane where it constitutes about 20% of the total lipid composition. It is essential for the optimal function of numerous enzymes that are involved in mitochondrial energy metabolism (Wikipedia). Cardiolipin biosynthesis occurs mainly in the mitochondria, but there also exists an alternative synthesis route for CDP-diacylglycerol that takes place in the endoplasmic reticulum. This second route may supplement this pathway. All membrane-localized enzymes are coloured dark green in the image. First, dihydroxyacetone phosphate (or glycerone phosphate) from glycolysis is used by the cytosolic enzyme glycerol-3-phosphate dehydrogenase [NAD(+)] to synthesize sn-glycerol 3-phosphate. Second, the mitochondrial outer membrane enzyme glycerol-3-phosphate acyltransferase esterifies an acyl-group to the sn-1 position of sn-glycerol 3-phosphate to form 1-acyl-sn-glycerol 3-phosphate (lysophosphatidic acid or LPA). Third, the enzyme 1-acyl-sn-glycerol-3-phosphate acyltransferase converts LPA into phosphatidic acid (PA or 1,2-diacyl-sn-glycerol 3-phosphate) by esterifying an acyl-group to the sn-2 position of the glycerol backbone. PA is then transferred to the inner mitochondrial membrane to continue cardiolipin synthesis. Fourth, magnesium-dependent phosphatidate cytidylyltransferase catalyzes the conversion of PA into CDP-diacylglycerol. Fifth, CDP-diacylglycerol--glycerol-3-phosphate 3-phosphatidyltransferase synthesizes phosphatidylglycerophosphate (PGP). Sixth, phosphatidylglycerophosphatase and protein-tyrosine phosphatase dephosphorylates PGP to form phosphatidylglycerol (PG). Last, cardiolipin synthase catalyzes the synthesis of cardiolipin by transferring a phosphatidyl group from a second CDP-diacylglycerol to PG. It requires a divalent metal cation cofactor.

Proteins
Glycerol-3-phosphate dehydrogenase [NAD(+)], cytoplasmic (GPD1, P21695); 1-Acyl-sn-glycerol-3-phosphate acyltransferase epsilon (AGPAT5, Q9NUQ2); Phosphatidate cytidylyltransferase 2 (CDS2, O95674); CDP-diacylglycerol--glycerol-3-phosphate 3-phosphatidyltransferase, mitochondrial (PGS1, Q32NB8); Phosphatidylglycerophosphatase and protein-tyrosine phosphatase 1 (PTPMT1, Q8WUK0); Cardiolipin synthase (CRLS1, Q9UJA2); Glycerol-3-phosphate acyltransferase

Genes in the diagram
GPAM

Metabolites
Coenzyme A; Cytidine monophosphate; Cytidine triphosphate; Decanoyl-CoA; Dihydroxyacetone phosphate; Glycerol 3-phosphate; Hydrogen Ion; LysoPA(8:0/0:0); NAD; NADH; Octanoyl-CoA; PA(8:0/10:0); PG(16:0/16:0); Phosphate; Pyrophosphate; Water

Reactions among these elements
1. Dihydroxyacetone phosphate + NADH => Glycerol 3-phosphate + NAD; enzyme: Glycerol-3-phosphate dehydrogenase [NAD(+)], cytoplasmic (GPD1)
2. Octanoyl-CoA + Glycerol 3-phosphate => Coenzyme A + LysoPA(8:0/0:0); enzyme: Glycerol-3-phosphate acyltransferase (GPAM)

References
PMID 16678169, PMID 21173190, PMID 22409430, PMID 16460752, PMID 24549054, PMID 7772607, PMID 14702039, PMID 17974005